Lactobacillus plantarum JDM1 (Tjmoutinho/Lactobacillus): Glutathione metabolism
Organism: Lactiplantibacillus plantarum JDM1
5 reactions and 5 genes.
The model file names no subsystems; reactions are grouped by the subsystem or pathway that their identifiers have in BiGG, VMH, KEGG or MetaCyc, so a group may be only a fragment of its pathway.

1. L-cysteinylglycine dipeptidase, EC 3.4.11.1, 3.4.11.2, 3.4.11.23
   H2O + Cys-Gly <-> Glycine + L-Cysteine  (cytosol)
   Genes: 644042_._3_._peg_._225 or 644042_._3_._peg_._1342

2. gamma-L-Glutamyl-L-cysteine:glycine ligase (ADP-forming), EC 6.3.2.3
   ATP + Glycine + gamma-Glutamylcysteine -> ADP + Phosphate + GSH + H+  (cytosol)
   Genes: 644042_._3_._peg_._1955

3. Glutathione:hydrogen-peroxide oxidoreductase, EC 1.11.1.9
   H2O2 + 2 GSH -> 2 H2O + Oxidized glutathione  (cytosol)
   Genes: 644042_._3_._peg_._201 or 644042_._3_._peg_._201

4. Thiosulfate:thiol sulfurtransferase, EC 2.8.1.3
   2 GSH + H2S2O3 <-> H+ + Sulfite + Oxidized glutathione + H2S  (cytosol)
   Genes: 644042_._3_._peg_._1834

5. L-Glutamate:L-cysteine gamma-ligase (ADP-forming), EC 6.3.2.2
   ATP + L-Glutamate + L-Cysteine -> ADP + Phosphate + H+ + gamma-Glutamylcysteine  (cytosol)
   Genes: 644042_._3_._peg_._1955